Glycerophospholipid metabolism in Corynebacterium jeikeium
Subsystem of 38289.55 (emmamglass/PATHGENN), a genome-scale metabolic model of Corynebacterium jeikeium. It holds 17 reactions and 18 genes.
The model file names no subsystems; reactions are grouped by the subsystem or pathway that their identifiers have in BiGG, VMH, KEGG or MetaCyc, so a group may be only a fragment of its pathway.
The model names genes by KEGG entries, such as ttl:TtJL18_0879. These are probably homologs, not this organism's own genes.

1. Phsophatidyl-L-serine carboxy-lyase, EC 4.1.1.65
   ps_BS + H+ ⇌ Phosphatidylethanolamine + CO2  (cytosol)
   Genes: ttl:TtJL18_0879 or lbl:LBL_1850

2. Phosphatidylethanolamine phosphatidohydrolase, EC 3.1.4.4
   H2O + Phosphatidylethanolamine ⇌ H+ + Aminoethanol + 1,2-diacyl-sn-glycerol 3-phosphate  (cytosol)
   Genes: nwa:Nwat_1713

3. CTP:phosphatidate cytidyltransferase, EC 2.7.7.41
   1,2-diacyl-sn-glycerol 3-phosphate + CTP ⇌ CDP-diacylglycerol + PPi  (cytosol)
   Genes: coa:DR71_2006

4. CDPdiacylglycerol:sn-glycerol-3-phosphate 3-phosphatidyltransferase, EC 2.7.8.5
   Glycerol-3-phosphate + CDP-diacylglycerol ⇌ CMP + H+ + Phosphatidylglycerophosphate  (cytosol)
   Genes: coa:DR71_2129 or coa:DR71_2051

5. Phosphatidylglycerophosphate phosphohydrolase, EC 3.1.3.27
   Phosphatidylglycerophosphate + H2O ⇌ Phosphate + Phosphatidylglycerol  (cytosol)
   Genes: pit:PIN17_A0288

6. cardiolipin synthase, EC 2.7.8.-
   2 Phosphatidylglycerol ⇌ Cardiolipin + Glycerol  (cytosol)
   Genes: xph:XppCFBP6546_13635 or caba:SBC2_45820 or coa:DR71_43

7. Phosphatidylglycerol cholinephosphohydrolase, EC 3.1.4.3
   Phosphatidylglycerol + H2O ⇌ H+ + Glycerol-3-phosphate + 1,2-Diacyl-sn-glycerol  (cytosol)
   Genes: coa:DR71_1073

8. 1.1.1.8-RXN, EC 1.1.1.94
   NAD + Glycerol-3-phosphate ⇌ Glycerone-phosphate + NADH + H+  (cytosol)
   Genes: coa:DR71_1961

9. Glycerol-3-Phosphate Dehydrogenase (Nad(P)+)-(Nadp), EC 1.1.1.94
   NADP + Glycerol-3-phosphate ⇌ NADPH + H+ + Glycerone-phosphate  (cytosol)
   Genes: coa:DR71_1961

10. RXN-6841, EC 1.1.5.3, 1.1.99.5
   FAD + Glycerol-3-phosphate ⇌ Glycerone-phosphate + FADH2  (cytosol)
   Genes: coa:DR71_977 or coa:DR71_439

11. CTP:sn-glycerol-3-phosphate cytidylyltransferase, EC 2.7.7.39
   CTP + Glycerol-3-phosphate → CDPglycerol + PPi  (cytosol)

12. Phosphatidylethanolamine Ethanolaminephosphohydrolase, EC 3.1.4.3
   H2O + Phosphatidylethanolamine ⇌ Phosphoethanolamine + H+ + 1,2-Diacyl-sn-glycerol  (cytosol)
   Genes: coa:DR71_1073

13. CDP-diacylglycerol:choline O-phosphatidyltransferase, EC 2.7.8.24
   Choline + CDP-diacylglycerol ⇌ CMP + H+ + Lecithin  (cytosol)
   Genes: coa:DR71_943

14. Phosphatidylcholine phosphatidohydrolase, EC 3.1.4.4
   Lecithin + H2O ⇌ H+ + Choline + 1,2-diacyl-sn-glycerol 3-phosphate  (cytosol)
   Genes: nwa:Nwat_1713

15. Geranylgeranyl Diphosphate:Sn-3-O-(Geranylgeranyl)Glycerol 1-Phosphate Geranylgeranyltransferase, EC 2.5.1.42
   sn-3-O-(Geranylgeranyl)glycerol 1-phosphate + Geranylgeranyl diphosphate → 2,3-Bis-O-(geranylgeranyl)glycerol 1-phosphate + PPi + H+  (cytosol)
   Genes: sacd:HS1genome_2384

16. Glycerophosphodiester phosphodiesterase (Glycerophosphoethanolamine), EC 3.1.4.2, 3.1.4.46
   Glycerophosphoethanolamine + H2O → Aminoethanol + H+ + Glycerol-3-phosphate  (cytosol)
   Genes: coa:DR71_858 or bcf:bcf_13095

17. Sn-Glycero-3-Phosphocholine Glycerophosphohydrolase, EC 3.1.4.2, 3.1.4.46
   Glycerophosphocholine + H2O → Choline + H+ + Glycerol-3-phosphate  (cytosol)
   Genes: coa:DR71_858 or bcf:bcf_13095

Genes: xph:XppCFBP6546_13635, caba:SBC2_45820, coa:DR71_43, coa:DR71_1961, ttl:TtJL18_0879, lbl:LBL_1850, pit:PIN17_A0288, coa:DR71_2006, coa:DR71_2129, coa:DR71_2051, sacd:HS1genome_2384, coa:DR71_858, bcf:bcf_13095, nwa:Nwat_1713, coa:DR71_1073, coa:DR71_977, coa:DR71_439, coa:DR71_943